A KEGG organism pathway
Organism: Neisseria gonorrhoeae FA 1090 (Prokaryotes > Bacteria > Betaproteobacteria > Neisseria) (part 2 of 5)
Genes are placed on KEGG's reference pathway by orthology. The organism may not use every step.

## Reaction sequence 9
Step 9: Enoylpimeloyl-[acp] methyl ester <=> Pimeloyl-[acyl-carrier protein] methyl ester. Enoylpimeloyl-[acp] methyl ester + NADPH + H+ <=> Pimeloyl-[acyl-carrier protein] methyl ester + NADP+ (R10122, EC 1.3.1.10). Catalysed by enoyl-[acyl-carrier protein] reductase I: NGO_1666.
Step 10: Pimeloyl-[acyl-carrier protein] methyl ester <=> Pimeloyl-[acyl-carrier protein]. Pimeloyl-[acyl-carrier protein] methyl ester + H2O <=> Pimeloyl-[acyl-carrier protein] + Methanol (R09725, EC 3.1.1.85). Catalysed by pimeloyl-[acyl-carrier protein] methyl ester esterase: NGO_1725; pimeloyl-[acyl-carrier protein] methyl ester esterase: NGO_1482.

## Reaction sequence 10 (genes listed for only part of it)
Step 1: 5-Phospho-alpha-D-ribose 1-diphosphate <=> 1-(5-Phospho-D-ribosyl)-ATP. 1-(5-Phospho-D-ribosyl)-ATP + Diphosphate <=> ATP + 5-Phospho-alpha-D-ribose 1-diphosphate (R01071, EC 2.4.2.17). Catalysed by ATP phosphoribosyltransferase: hisG (NGO_1238); ATP phosphoribosyltransferase regulatory subunit: hisZ (NGO_0397).
Step 2: 1-(5-Phospho-D-ribosyl)-ATP <=> Phosphoribosyl-AMP. 1-(5-Phospho-D-ribosyl)-ATP + H2O <=> Phosphoribosyl-AMP + Diphosphate (R04035, EC 3.6.1.31). Catalysed by phosphoribosyl-ATP pyrophosphohydrolase: NGO_0185.
Step 3: Phosphoribosyl-AMP <=> 5-(5-Phospho-D-ribosylaminoformimino)-1-(5-phosphoribosyl)-imidazole-4-carboxamide. Phosphoribosyl-AMP + H2O <=> 5-(5-Phospho-D-ribosylaminoformimino)-1-(5-phosphoribosyl)-imidazole-4-carboxamide (R04037, EC 3.5.4.19). Catalysed by phosphoribosyl-AMP cyclohydrolase: NGO_0210.
Step 4: 5-(5-Phospho-D-ribosylaminoformimino)-1-(5-phosphoribosyl)-imidazole-4-carboxamide <=> N-(5'-Phospho-D-1'-ribulosylformimino)-5-amino-1-(5''-phospho-D-ribosyl)-4-imidazolecarboxamide (R04640, EC 5.3.1.16). Catalysed by phosphoribosylformimino-5-aminoimidazole carboxamide ribotide isomerase: NGO_0212.
Step 5: N-(5'-Phospho-D-1'-ribulosylformimino)-5-amino-1-(5''-phospho-D-ribosyl)-4-imidazolecarboxamide <=> D-erythro-1-(Imidazol-4-yl)glycerol 3-phosphate. N-(5'-Phospho-D-1'-ribulosylformimino)-5-amino-1-(5''-phospho-D-ribosyl)-4-imidazolecarboxamide + L-Glutamine <=> D-erythro-1-(Imidazol-4-yl)glycerol 3-phosphate + 1-(5'-Phosphoribosyl)-5-amino-4-imidazolecarboxamide + L-Glutamate (R04558, EC 4.3.2.10). Catalysed by imidazole glycerol-phosphate synthase subunit HisF: NGO_0211; imidazole glycerol-phosphate synthase subunit HisH: hisH (NGO_0213).
Step 6: D-erythro-1-(Imidazol-4-yl)glycerol 3-phosphate <=> 3-(Imidazol-4-yl)-2-oxopropyl phosphate. D-erythro-1-(Imidazol-4-yl)glycerol 3-phosphate <=> 3-(Imidazol-4-yl)-2-oxopropyl phosphate + H2O (R03457, EC 4.2.1.19). Catalysed by imidazoleglycerol-phosphate dehydratase: NGO_1242.
Step 7: 3-(Imidazol-4-yl)-2-oxopropyl phosphate <=> L-Histidinol phosphate. L-Histidinol phosphate + 2-Oxoglutarate <=> 3-(Imidazol-4-yl)-2-oxopropyl phosphate + L-Glutamate (R03243, EC 2.6.1.9). Catalysed by histidinol-phosphate aminotransferase: NGO_1241.
Step 8: L-Histidinol phosphate <=> L-Histidinol. Reaction R03013. No gene is listed for this step.
Step 9: L-Histidinol <=> L-Histidinal. L-Histidinol + NAD+ <=> L-Histidinal + NADH + H+ (R03012, EC 1.1.1.23). Catalysed by histidinol dehydrogenase: NGO_1240.
Step 10: L-Histidinal <=> L-Histidine. L-Histidinal + H2O + NAD+ <=> L-Histidine + NADH + H+ (R01163, EC 1.1.1.23). Catalysed by histidinol dehydrogenase: NGO_1240.

## Reaction sequence 11
Step 1: GTP <=> Formamidopyrimidine nucleoside triphosphate. Reaction R00428 (NGO_0387), as in step 1 of reaction sequence 2.
Step 2: Formamidopyrimidine nucleoside triphosphate <=> 2,5-Diaminopyrimidine nucleoside triphosphate. Reaction R05046 (NGO_0387), as in step 2 of reaction sequence 2.
Step 3: 2,5-Diaminopyrimidine nucleoside triphosphate <=> 2,5-Diamino-6-(5'-triphosphoryl-3',4'-trihydroxy-2'-oxopentyl)-amino-4-oxopyrimidine. Reaction R05048 (NGO_0387), as in step 3 of reaction sequence 2.
Step 4: 2,5-Diamino-6-(5'-triphosphoryl-3',4'-trihydroxy-2'-oxopentyl)-amino-4-oxopyrimidine <=> 7,8-Dihydroneopterin 3'-triphosphate. Reaction R04639 (NGO_0387), as in step 4 of reaction sequence 2.
Step 5: 7,8-Dihydroneopterin 3'-triphosphate <=> 6-Carboxy-5,6,7,8-tetrahydropterin. 7,8-Dihydroneopterin 3'-triphosphate + H2O <=> 6-Carboxy-5,6,7,8-tetrahydropterin + Acetaldehyde + Triphosphate (R09959, EC 4.1.2.50). Catalysed by 6-pyruvoyltetrahydropterin/6-carboxytetrahydropterin synthase: NGO_0131.
Step 6: 6-Carboxy-5,6,7,8-tetrahydropterin <=> 7-Carboxy-7-carbaguanine. 6-Carboxy-5,6,7,8-tetrahydropterin <=> 7-Carboxy-7-carbaguanine + Ammonia (R10002, EC 4.3.99.3). Catalysed by 7-carboxy-7-deazaguanine synthase: NGO_00720.
Step 7: 7-Carboxy-7-carbaguanine <=> 7-Cyano-7-carbaguanine. 2 ATP + Ammonia + 7-Carboxy-7-carbaguanine <=> 2 AMP + 2 Diphosphate + 7-Cyano-7-carbaguanine (R09978, EC 6.3.4.20). Catalysed by 7-cyano-7-deazaguanine synthase: NGO_0129.
Step 8: 7-Cyano-7-carbaguanine <=> 7-Aminomethyl-7-carbaguanine. 7-Aminomethyl-7-carbaguanine + 2 NADP+ <=> 7-Cyano-7-carbaguanine + 2 NADPH + 2 H+ (R07605, EC 1.7.1.13). Catalysed by 7-cyano-7-deazaguanine reductase: NGO_1684.

## Reaction sequence 12
Step 1: Phosphoenolpyruvate + D-Erythrose 4-phosphate <=> 2-Dehydro-3-deoxy-D-arabino-heptonate 7-phosphate. Phosphoenolpyruvate + D-Erythrose 4-phosphate + H2O <=> 2-Dehydro-3-deoxy-D-arabino-heptonate 7-phosphate + Orthophosphate (R01826, EC 2.5.1.54). Catalysed by 3-deoxy-7-phosphoheptulonate synthase: NGO_1695.
Step 2: 2-Dehydro-3-deoxy-D-arabino-heptonate 7-phosphate <=> 3-Dehydroquinate. 2-Dehydro-3-deoxy-D-arabino-heptonate 7-phosphate <=> 3-Dehydroquinate + Orthophosphate (R03083, EC 4.2.3.4). Catalysed by 3-dehydroquinate synthase: NGO_0092.
Step 3: 3-Dehydroquinate <=> 3-Dehydroshikimate. 3-Dehydroquinate <=> 3-Dehydroshikimate + H2O (R03084, EC 4.2.1.10). Catalysed by 3-dehydroquinate dehydratase I: NGO_0740.
Step 4: 3-Dehydroshikimate <=> Shikimate. Shikimate + NADP+ <=> 3-Dehydroshikimate + NADPH + H+ (R02413, EC 1.1.1.25). Catalysed by shikimate dehydrogenase: aroE (NGO_1602).
Step 5: Shikimate <=> Shikimate 3-phosphate. ATP + Shikimate <=> ADP + Shikimate 3-phosphate (R02412, EC 2.7.1.71). Catalysed by shikimate kinase: NGO_0093.
Step 6: Shikimate 3-phosphate <=> 5-O-(1-Carboxyvinyl)-3-phosphoshikimate. Phosphoenolpyruvate + Shikimate 3-phosphate <=> Orthophosphate + 5-O-(1-Carboxyvinyl)-3-phosphoshikimate (R03460, EC 2.5.1.19). Catalysed by 3-phosphoshikimate 1-carboxyvinyltransferase: NGO_0900.
Step 7: 5-O-(1-Carboxyvinyl)-3-phosphoshikimate <=> Chorismate. 5-O-(1-Carboxyvinyl)-3-phosphoshikimate <=> Chorismate + Orthophosphate (R01714, EC 4.2.3.5). Catalysed by chorismate synthase: NGO_1331.

## Reaction sequence 13
Step 1: D-Fructose 6-phosphate <=> D-Glucosamine 6-phosphate. L-Glutamine + D-Fructose 6-phosphate <=> L-Glutamate + D-Glucosamine 6-phosphate (R00768, EC 2.6.1.16). Catalysed by glutamine---fructose-6-phosphate transaminase (isomerizing): NGO_2045.
Step 2: D-Glucosamine 6-phosphate <=> alpha-D-Glucosamine 1-phosphate. alpha-D-Glucosamine 1-phosphate <=> D-Glucosamine 6-phosphate (R02060, EC 5.4.2.10). Catalysed by phosphoglucosamine mutase: glmM (NGO_1341).
Step 3: alpha-D-Glucosamine 1-phosphate <=> N-Acetyl-alpha-D-glucosamine 1-phosphate. Acetyl-CoA + alpha-D-Glucosamine 1-phosphate <=> CoA + N-Acetyl-alpha-D-glucosamine 1-phosphate (R05332, EC 2.3.1.157). Catalysed by bifunctional UDP-N-acetylglucosamine pyrophosphorylase / glucosamine-1-phosphate N-acetyltransferase: glmU (NGO_2053).
Step 4: N-Acetyl-alpha-D-glucosamine 1-phosphate <=> UDP-N-acetyl-alpha-D-glucosamine. UTP + N-Acetyl-alpha-D-glucosamine 1-phosphate <=> Diphosphate + UDP-N-acetyl-alpha-D-glucosamine (R00416, EC 2.7.7.23). Catalysed by bifunctional UDP-N-acetylglucosamine pyrophosphorylase / glucosamine-1-phosphate N-acetyltransferase: glmU.
Step 5: UDP-N-acetyl-alpha-D-glucosamine <=> UDP-N-acetyl-3-(1-carboxyvinyl)-D-glucosamine. Phosphoenolpyruvate + UDP-N-acetyl-alpha-D-glucosamine <=> UDP-N-acetyl-3-(1-carboxyvinyl)-D-glucosamine + Orthophosphate (R00660, EC 2.5.1.7). Catalysed by UDP-N-acetylglucosamine 1-carboxyvinyltransferase: NGO_1918.
Step 6: UDP-N-acetyl-3-(1-carboxyvinyl)-D-glucosamine <=> UDP-N-acetylmuramate. UDP-N-acetylmuramate + NAD+ <=> UDP-N-acetyl-3-(1-carboxyvinyl)-D-glucosamine + NADH + H+ (R03191, EC 1.3.1.98). Catalysed by UDP-N-acetylmuramate dehydrogenase: NGO_0394. Alternatively: UDP-N-acetylmuramate + NADP+ <=> UDP-N-acetyl-3-(1-carboxyvinyl)-D-glucosamine + NADPH + H+ (R03192, EC 1.3.1.98). Catalysed by UDP-N-acetylmuramate dehydrogenase: NGO_0394.

## Reaction sequence 14
Step 1: Chorismate <=> Anthranilate. Chorismate + Ammonia <=> Anthranilate + Pyruvate + H2O (R00985, EC 4.1.3.27). Catalysed by anthranilate synthase component I: NGO_0872; anthranilate synthase component II: NGO_1204. Alternatively: Chorismate + L-Glutamine <=> Anthranilate + Pyruvate + L-Glutamate (R00986, EC 4.1.3.27). Catalysed by anthranilate synthase component I: NGO_0872; anthranilate synthase component II: NGO_1204.
Step 2: Anthranilate <=> N-(5-Phospho-D-ribosyl)anthranilate. N-(5-Phospho-D-ribosyl)anthranilate + Diphosphate <=> Anthranilate + 5-Phospho-alpha-D-ribose 1-diphosphate (R01073, EC 2.4.2.18). Catalysed by anthranilate phosphoribosyltransferase: trpD (NGO_1203).
Step 3: N-(5-Phospho-D-ribosyl)anthranilate <=> 1-(2-Carboxyphenylamino)-1-deoxy-D-ribulose 5-phosphate (R03509, EC 5.3.1.24). Catalysed by phosphoribosylanthranilate isomerase: NGO_0261.
Step 4: 1-(2-Carboxyphenylamino)-1-deoxy-D-ribulose 5-phosphate <=> Indoleglycerol phosphate. 1-(2-Carboxyphenylamino)-1-deoxy-D-ribulose 5-phosphate <=> Indoleglycerol phosphate + CO2 + H2O (R03508, EC 4.1.1.48). Catalysed by indole-3-glycerol phosphate synthase: trpC (NGO_1721).
Step 5: Indoleglycerol phosphate <=> L-Tryptophan. L-Serine + Indoleglycerol phosphate <=> L-Tryptophan + D-Glyceraldehyde 3-phosphate + H2O (R02722, EC 4.2.1.20). Catalysed by tryptophan synthase alpha chain: NGO_0248; tryptophan synthase beta chain: NGO_0274.

## Reaction sequence 15
Step 1: L-Glutamine <=> Carbamoyl phosphate. 2 ATP + L-Glutamine + HCO3- + H2O <=> 2 ADP + Orthophosphate + L-Glutamate + Carbamoyl phosphate (R00575, EC 6.3.5.5). Catalysed by carbamoyl-phosphate synthase large subunit: carB (NGO_0048); carbamoyl-phosphate synthase small subunit: NGO_0053.
Step 2: Carbamoyl phosphate <=> N-Carbamoyl-L-aspartate. Carbamoyl phosphate + L-Aspartate <=> Orthophosphate + N-Carbamoyl-L-aspartate (R01397, EC 2.1.3.2). Catalysed by aspartate carbamoyltransferase catalytic subunit: NGO_1877; aspartate carbamoyltransferase regulatory subunit: NGO_1876.
Step 3: N-Carbamoyl-L-aspartate <=> (S)-Dihydroorotate. (S)-Dihydroorotate + H2O <=> N-Carbamoyl-L-aspartate (R01993, EC 3.5.2.3). Catalysed by dihydroorotase: NGO_0255.
Step 4: (S)-Dihydroorotate <=> Orotate. (S)-Dihydroorotate + Quinone <=> Orotate + Hydroquinone (R01868, EC 1.3.5.2). Catalysed by dihydroorotate dehydrogenase: NGO_1761.
Step 5: Orotate + 5-Phospho-alpha-D-ribose 1-diphosphate <=> Orotidine 5'-phosphate. Orotidine 5'-phosphate + Diphosphate <=> Orotate + 5-Phospho-alpha-D-ribose 1-diphosphate (R01870, EC 2.4.2.10). Catalysed by orotate phosphoribosyltransferase: pyrE (NGO_0029).
Step 6: Orotidine 5'-phosphate <=> UMP. Orotidine 5'-phosphate <=> UMP + CO2 (R00965, EC 4.1.1.23). Catalysed by orotidine-5'-phosphate decarboxylase: NGO_0401.

## Reaction sequence 16
Step 1: Glycerone phosphate <=> D-Glyceraldehyde 3-phosphate. D-Glyceraldehyde 3-phosphate <=> Glycerone phosphate (R01015, EC 5.3.1.1). Catalysed by triosephosphate isomerase (TIM): NGO_0017.
Step 2: D-Glyceraldehyde 3-phosphate <=> 3-Phospho-D-glyceroyl phosphate. D-Glyceraldehyde 3-phosphate + Orthophosphate + NAD+ <=> 3-Phospho-D-glyceroyl phosphate + NADH + H+ (R01061, EC 1.2.1.12). Catalysed by glyceraldehyde 3-phosphate dehydrogenase (phosphorylating): gapA (NGO_1776), NGO_1931.
Step 3: 3-Phospho-D-glyceroyl phosphate <=> 3-Phospho-D-glycerate. ATP + 3-Phospho-D-glycerate <=> ADP + 3-Phospho-D-glyceroyl phosphate (R01512, EC 2.7.2.3). Catalysed by phosphoglycerate kinase: NGO_1919.
Step 4: 3-Phospho-D-glycerate <=> 2-Phospho-D-glycerate. 2-Phospho-D-glycerate <=> 3-Phospho-D-glycerate (R01518, EC 5.4.2.11). Catalysed by 2,3-bisphosphoglycerate-dependent phosphoglycerate mutase: gpmA (NGO_1258).
Step 5: 2-Phospho-D-glycerate <=> Phosphoenolpyruvate. 2-Phospho-D-glycerate <=> Phosphoenolpyruvate + H2O (R00658, EC 4.2.1.11). Catalysed by enolase 1/2/3: eno (NGO_0617).
Step 6: Phosphoenolpyruvate <=> Pyruvate. ATP + Pyruvate <=> ADP + Phosphoenolpyruvate (R00200, EC 2.7.1.40). Catalysed by pyruvate kinase: NGO_1881.

## Reaction sequence 17
Step 1: L-Aspartate <=> 4-Phospho-L-aspartate. Reaction R00480 (NGO_0956), as in step 1 of reaction sequence 7.
Step 2: 4-Phospho-L-aspartate <=> L-Aspartate 4-semialdehyde. Reaction R02291 (NGO_1997), as in step 2 of reaction sequence 7.
Step 3: L-Aspartate 4-semialdehyde <=> L-Homoserine. L-Homoserine + NAD+ <=> L-Aspartate 4-semialdehyde + NADH + H+ (R01773, EC 1.1.1.3). Catalysed by homoserine dehydrogenase: NGO_0779. Alternatively: L-Homoserine + NADP+ <=> L-Aspartate 4-semialdehyde + NADPH + H+ (R01775, EC 1.1.1.3). Catalysed by homoserine dehydrogenase: NGO_0779.
Step 4: L-Homoserine <=> O-Phospho-L-homoserine. ATP + L-Homoserine <=> ADP + O-Phospho-L-homoserine (R01771, EC 2.7.1.39). Catalysed by homoserine kinase type II: NGO_2075.
Step 5: O-Phospho-L-homoserine <=> L-Threonine. O-Phospho-L-homoserine + H2O <=> L-Threonine + Orthophosphate (R01466, EC 4.2.3.1). Catalysed by threonine synthase: NGO_0689.

## Reaction sequence 18
Step 1: L-Glutamate <=> N-Acetyl-L-glutamate. Acetyl-CoA + L-Glutamate <=> CoA + N-Acetyl-L-glutamate (R00259, EC 2.3.1.1). Catalysed by glutamate N-acetyltransferase / amino-acid N-acetyltransferase: argJ (NGO_1194); amino-acid N-acetyltransferase: NGO_0027.
Step 2: N-Acetyl-L-glutamate <=> N-Acetyl-L-glutamate 5-phosphate. ATP + N-Acetyl-L-glutamate <=> ADP + N-Acetyl-L-glutamate 5-phosphate (R02649, EC 2.7.2.8). Catalysed by acetylglutamate kinase: NGO_0844.
Step 3: N-Acetyl-L-glutamate 5-phosphate <=> N-Acetyl-L-glutamate 5-semialdehyde. N-Acetyl-L-glutamate 5-semialdehyde + Orthophosphate + NADP+ <=> N-Acetyl-L-glutamate 5-phosphate + NADPH + H+ (R03443, EC 1.2.1.38). Catalysed by N-acetyl-gamma-glutamyl-phosphate reductase: NGO_0118.
Step 4: N-Acetyl-L-glutamate 5-semialdehyde <=> N-Acetylornithine. N-Acetylornithine + 2-Oxoglutarate <=> N-Acetyl-L-glutamate 5-semialdehyde + L-Glutamate (R02283, EC 2.6.1.11). Catalysed by acetylornithine/N-succinyldiaminopimelate aminotransferase: argD.
Step 5: N-Acetylornithine <=> L-Ornithine. N-Acetylornithine + L-Glutamate <=> L-Ornithine + N-Acetyl-L-glutamate (R02282, EC 2.3.1.35). Catalysed by glutamate N-acetyltransferase / amino-acid N-acetyltransferase: argJ.

## Reaction sequence 19
Step 1: L-Aspartate <=> Iminoaspartate. L-Aspartate + Oxygen <=> Iminoaspartate + Hydrogen peroxide (R00481, EC 1.4.3.16). Catalysed by L-aspartate oxidase: NGO_1568.
Step 2: Iminoaspartate <=> Quinolinate. Quinolinate + 2 H2O + Orthophosphate <=> Iminoaspartate + Glycerone phosphate (R04292, EC 2.5.1.72). Catalysed by quinolinate synthase: NGO_1567.
Step 3: Quinolinate <=> Nicotinate D-ribonucleotide. Nicotinate D-ribonucleotide + Diphosphate + CO2 <=> Quinolinate + 5-Phospho-alpha-D-ribose 1-diphosphate (R03348, EC 2.4.2.19). Catalysed by nicotinate-nucleotide pyrophosphorylase (carboxylating): NGO_1565.
Step 4: Nicotinate D-ribonucleotide <=> Deamino-NAD+. ATP + Nicotinate D-ribonucleotide <=> Diphosphate + Deamino-NAD+ (R03005, EC 2.7.7.18). Catalysed by nicotinate-nucleotide adenylyltransferase: NGO_2080.
Step 5: Deamino-NAD+ <=> NAD+. ATP + Deamino-NAD+ + Ammonia <=> AMP + Diphosphate + NAD+ (R00189, EC 6.3.1.5). Catalysed by NAD+ synthase: NGO_0654.

## Reaction sequence 20
Step 1: Pantothenate <=> D-4'-Phosphopantothenate. ATP + Pantothenate <=> ADP + D-4'-Phosphopantothenate (R03018, EC 2.7.1.33). Catalysed by biotin---[acetyl-CoA-carboxylase] ligase / type III pantothenate kinase: NGO_2001.
Step 2: D-4'-Phosphopantothenate <=> (R)-4'-Phosphopantothenoyl-L-cysteine. CTP + D-4'-Phosphopantothenate + L-Cysteine <=> CMP + Diphosphate + (R)-4'-Phosphopantothenoyl-L-cysteine (R04231, EC 6.3.2.5). Catalysed by phosphopantothenoylcysteine decarboxylase / phosphopantothenate---cysteine ligase: NGO_1307.
Step 3: (R)-4'-Phosphopantothenoyl-L-cysteine <=> Pantetheine 4'-phosphate. (R)-4'-Phosphopantothenoyl-L-cysteine <=> Pantetheine 4'-phosphate + CO2 (R03269, EC 4.1.1.36). Catalysed by phosphopantothenoylcysteine decarboxylase / phosphopantothenate---cysteine ligase: NGO_1307.
Step 4: Pantetheine 4'-phosphate <=> Dephospho-CoA. ATP + Pantetheine 4'-phosphate <=> Diphosphate + Dephospho-CoA (R03035, EC 2.7.7.3). Catalysed by pantetheine-phosphate adenylyltransferase: NGO_2085.
Step 5: Dephospho-CoA <=> CoA. ATP + Dephospho-CoA <=> ADP + CoA (R00130, EC 2.7.1.24). Catalysed by dephospho-CoA kinase: NGO_1671.

## Reaction sequence 21
Step 1: Pimeloyl-[acyl-carrier protein] <=> 8-Amino-7-oxononanoate. Pimeloyl-[acyl-carrier protein] + L-Alanine <=> 8-Amino-7-oxononanoate + Acyl-carrier protein + CO2 (R10124, EC 2.3.1.47). Catalysed by 8-amino-7-oxononanoate synthase: NGO_1483.
Step 2: New starting compound: Pimeloyl-CoA <=> 8-Amino-7-oxononanoate. Pimeloyl-CoA + L-Alanine <=> 8-Amino-7-oxononanoate + CoA + CO2 (R03210, EC 2.3.1.47). Catalysed by 8-amino-7-oxononanoate synthase: NGO_1483.
Step 3: 8-Amino-7-oxononanoate <=> 7,8-Diaminononanoate. S-Adenosyl-L-methionine + 8-Amino-7-oxononanoate <=> S-Adenosyl-4-methylthio-2-oxobutanoate + 7,8-Diaminononanoate (R03231, EC 2.6.1.62). Catalysed by adenosylmethionine---8-amino-7-oxononanoate aminotransferase: NGO_0308.
Step 4: 7,8-Diaminononanoate <=> Dethiobiotin. ATP + 7,8-Diaminononanoate + CO2 <=> ADP + Orthophosphate + Dethiobiotin (R03182, EC 6.3.3.3). Catalysed by dethiobiotin synthetase: NGO_0309.
Step 5: Dethiobiotin <=> Biotin. Dethiobiotin + Sulfur donor + 2 S-Adenosyl-L-methionine + 2 e- + 2 H+ <=> Biotin + 2 L-Methionine + 2 5'-Deoxyadenosine (R01078, EC 2.8.1.6). Catalysed by biotin synthase: NGO_0813.

## Reaction sequence 22
Step 1: D-Ribulose 5-phosphate <=> D-Arabinose 5-phosphate. D-Arabinose 5-phosphate <=> D-Ribulose 5-phosphate (R01530, EC 5.3.1.13). Catalysed by arabinose-5-phosphate isomerase: NGO_1609.
Step 2: D-Arabinose 5-phosphate <=> 3-Deoxy-D-manno-octulosonate 8-phosphate. 3-Deoxy-D-manno-octulosonate 8-phosphate + Orthophosphate <=> Phosphoenolpyruvate + D-Arabinose 5-phosphate + H2O (R03254, EC 2.5.1.55). Catalysed by 2-dehydro-3-deoxyphosphooctonate aldolase (KDO 8-P synthase): NGO_0619.
Step 3: 3-Deoxy-D-manno-octulosonate 8-phosphate <=> 3-Deoxy-D-manno-octulosonate. 3-Deoxy-D-manno-octulosonate 8-phosphate + H2O <=> 3-Deoxy-D-manno-octulosonate + Orthophosphate (R03350, EC 3.1.3.45). Catalysed by 3-deoxy-D-manno-octulosonate 8-phosphate phosphatase (KDO 8-P phosphatase): NGO_1608.
Step 4: 3-Deoxy-D-manno-octulosonate <=> CMP-3-deoxy-D-manno-octulosonate. CTP + 3-Deoxy-D-manno-octulosonate <=> Diphosphate + CMP-3-deoxy-D-manno-octulosonate (R03351, EC 2.7.7.38). Catalysed by 3-deoxy-manno-octulosonate cytidylyltransferase (CMP-KDO synthetase): NGO_0245.

## Reaction sequence 23
Step 1: Tetrahydrofolate <=> 5,10-Methylenetetrahydrofolate. 5,10-Methylenetetrahydrofolate + Glycine + H2O <=> Tetrahydrofolate + L-Serine (R00945, EC 2.1.2.1). Catalysed by glycine hydroxymethyltransferase: glyA (NGO_0866).
Step 2: 5,10-Methylenetetrahydrofolate <=> 5,10-Methenyltetrahydrofolate. 5,10-Methylenetetrahydrofolate + NADP+ <=> 5,10-Methenyltetrahydrofolate + NADPH (R01220, EC 1.5.1.5). Catalysed by methylenetetrahydrofolate dehydrogenase (NADP+) / methenyltetrahydrofolate cyclohydrolase: NGO_1999.
Step 3: 5,10-Methenyltetrahydrofolate <=> 10-Formyltetrahydrofolate. 5,10-Methenyltetrahydrofolate + H2O <=> 10-Formyltetrahydrofolate + H+ (R01655, EC 3.5.4.9). Catalysed by methylenetetrahydrofolate dehydrogenase (NADP+) / methenyltetrahydrofolate cyclohydrolase: NGO_1999.
Step 4: 10-Formyltetrahydrofolate <=> Tetrahydrofolate. Tetrahydrofolate + Formate + ATP <=> ADP + Orthophosphate + 10-Formyltetrahydrofolate (R00943, EC 6.3.4.3). Catalysed by formate--tetrahydrofolate ligase: NGO_0062.

## Reaction sequence 24
Step 1: beta-D-Glucose 6-phosphate <=> D-Glucono-1,5-lactone 6-phosphate. Reaction R02736 (NGO_0715), as in step 1 of reaction sequence 3.
Step 2: D-Glucono-1,5-lactone 6-phosphate <=> 6-Phospho-D-gluconate. Reaction R02035 (NGO_0716), as in step 2 of reaction sequence 3.
Step 3: 6-Phospho-D-gluconate <=> 2-Dehydro-3-deoxy-6-phospho-D-gluconate. 6-Phospho-D-gluconate <=> 2-Dehydro-3-deoxy-6-phospho-D-gluconate + H2O (R02036, EC 4.2.1.12). Catalysed by phosphogluconate dehydratase: NGO_0714.
Step 4: 2-Dehydro-3-deoxy-6-phospho-D-gluconate <=> D-Glyceraldehyde 3-phosphate + Pyruvate (R05605, EC 4.1.2.14). Catalysed by 2-dehydro-3-deoxyphosphogluconate aldolase / (4S)-4-hydroxy-2-oxoglutarate aldolase: NGO_0713.

## Reaction sequence 25
Step 1: Glycine + Lipoylprotein <=> [Protein]-S8-aminomethyldihydrolipoyllysine + CO2 (R03425, EC 1.4.4.2). Catalysed by glycine cleavage system P protein (glycine dehydrogenase): NGO_1325.
Step 2: [Protein]-S8-aminomethyldihydrolipoyllysine + Tetrahydrofolate <=> Dihydrolipoylprotein + 5,10-Methylenetetrahydrofolate + Ammonia (R04125, EC 2.1.2.10). Catalysed by glycine cleavage system T protein (aminomethyltransferase): NGO_1406.
Step 3: Dihydrolipoylprotein <=> Lipoylprotein. Dihydrolipoylprotein + NAD+ <=> Lipoylprotein + NADH + H+ (R03815, EC 1.8.1.4). Catalysed by dihydrolipoyl dehydrogenase: NGO_0562, NGO_0915, NGO_0925.
Step 4: From the substrate of step 2: Glycine + Tetrahydrofolate <=> Ammonia + 5,10-Methylenetetrahydrofolate. Glycine + Tetrahydrofolate + NAD+ <=> 5,10-Methylenetetrahydrofolate + Ammonia + CO2 + NADH + H+ (R01221, EC 1.4.1.27). Catalysed by glycine cleavage system P protein (glycine dehydrogenase): NGO_1325; dihydrolipoyl dehydrogenase: NGO_0562, NGO_0915, NGO_0925; glycine cleavage system T protein (aminomethyltransferase): NGO_1406; glycine cleavage system H protein: NGO_1404.

## Reaction sequence 26
Step 1: 3-Methyl-2-oxobutanoic acid + Acetyl-CoA <=> alpha-Isopropylmalate. alpha-Isopropylmalate + CoA <=> Acetyl-CoA + 3-Methyl-2-oxobutanoic acid + H2O (R01213, EC 2.3.3.13). Catalysed by 2-isopropylmalate synthase: NGO_0848.
Step 2: alpha-Isopropylmalate => (2R,3S)-3-Isopropylmalate. alpha-Isopropylmalate <=> 2-Isopropylmaleate + H2O (R03968, EC 4.2.1.33). Catalysed by 3-isopropylmalate/(R)-2-methylmalate dehydratase large subunit: NGO_0679; 3-isopropylmalate/(R)-2-methylmalate dehydratase small subunit: NGO_0677. Then: (2R,3S)-3-Isopropylmalate <=> 2-Isopropylmaleate + H2O (R04001, EC 4.2.1.33). Catalysed by 3-isopropylmalate/(R)-2-methylmalate dehydratase large subunit: NGO_0679; 3-isopropylmalate/(R)-2-methylmalate dehydratase small subunit: NGO_0677.
Step 3: (2R,3S)-3-Isopropylmalate <=> 4-Methyl-2-oxopentanoate. (2R,3S)-3-Isopropylmalate + NAD+ <=> (2S)-2-Isopropyl-3-oxosuccinate + NADH + H+ (R04426, EC 1.1.1.85). Catalysed by 3-isopropylmalate dehydrogenase: NGO_0674. Then: 4-Methyl-2-oxopentanoate + CO2 <=> (2S)-2-Isopropyl-3-oxosuccinate (R01652). Non-enzymatic.

## Reaction sequence 27 (genes listed for only part of it)
Step 1: Acetyl-CoA <=> Malonyl-CoA. ATP + Acetyl-CoA + HCO3- <=> ADP + Orthophosphate + Malonyl-CoA (R00742, EC 6.4.1.2). Catalysed by acetyl-CoA carboxylase, biotin carboxylase subunit: NGO_0044; acetyl-CoA carboxylase carboxyl transferase subunit alpha: NGO_0821; acetyl-CoA carboxylase carboxyl transferase subunit beta: NGO_0249; acetyl-CoA carboxylase biotin carboxyl carrier protein: NGO_0045.
Step 2: Malonyl-CoA <=> Malonyl-[acyl-carrier protein]. Malonyl-CoA + Acyl-carrier protein <=> CoA + Malonyl-[acyl-carrier protein] (R01626, EC 2.3.1.39). Catalysed by [acyl-carrier-protein] S-malonyltransferase: NGO_2166.
Step 3: From the substrate of step 1: Acetyl-CoA <=> Acetyl-[acyl-carrier protein]. Reaction R01624. No gene is listed for this step.
Step 4: Acetyl-[acyl-carrier protein] + Malonyl-[acyl-carrier protein] <=> Acetoacetyl-[acp]. Reaction R04355 (NGO_1352, NGO_1763), as in step 1 of reaction sequence 1.
Alternative to steps 3-4: Acetyl-CoA + Malonyl-[acyl-carrier protein] <=> Acetoacetyl-[acp]. Acetyl-CoA + Malonyl-[acyl-carrier protein] <=> Acetoacetyl-[acp] + CoA + CO2 (R10707, EC 2.3.1.180). Catalysed by 3-oxoacyl-[acyl-carrier-protein] synthase III: NGO_2168.

## Reaction sequence 28
Step 1: D-Glucose 1-phosphate <=> dTDP-glucose. dTTP + D-Glucose 1-phosphate <=> Diphosphate + dTDP-glucose (R02328, EC 2.7.7.24). Catalysed by glucose-1-phosphate thymidylyltransferase: NGO_1898.
Step 2: dTDP-glucose <=> dTDP-4-oxo-6-deoxy-D-glucose. dTDP-glucose <=> dTDP-4-oxo-6-deoxy-D-glucose + H2O (R06513, EC 4.2.1.46). Catalysed by dTDP-glucose 4,6-dehydratase: NGO_1897.
Step 3: dTDP-4-oxo-6-deoxy-D-glucose <=> dTDP-4-dehydro-beta-L-rhamnose (R06514, EC 5.1.3.13). Catalysed by dTDP-4-dehydrorhamnose 3,5-epimerase: NGO_10165.
Step 4: dTDP-4-dehydro-beta-L-rhamnose <=> dTDP-L-rhamnose. dTDP-L-rhamnose + NADP+ <=> dTDP-4-dehydro-beta-L-rhamnose + NADPH + H+ (R02777, EC 1.1.1.133). Catalysed by dTDP-4-dehydrorhamnose reductase: NGO_0332.

## Reaction sequence 29
Step 1: Octanoyl-[acp] <=> [Lipoyl-carrier protein E2]-N6-octanoyl-L-lysine. Octanoyl-[acp] + Lipoyl-carrier protein E2 <=> [Lipoyl-carrier protein E2]-N6-octanoyl-L-lysine + Acyl-carrier protein (R12427, EC 2.3.1.181). Catalysed by lipoyl(octanoyl) transferase: NGO_0792.
Step 2: [Lipoyl-carrier protein E2]-N6-octanoyl-L-lysine <=> Enzyme N6-(dihydrolipoyl)lysine. [Lipoyl-carrier protein E2]-N6-octanoyl-L-lysine + [Fe-S] cluster scaffold protein carrying a [4Fe-4S]2+ cluster + 2 S-Adenosyl-L-methionine + 2 Reduced [2Fe-2S] ferredoxin + 8 H+ <=> Enzyme N6-(dihydrolipoyl)lysine + [Fe-S] cluster scaffold protein + 2 Hydrogen sulfide + 4 Fe2+ + 2 L-Methionine + 2 5'-Deoxyadenosine + 2 Oxidized [2Fe-2S] ferredoxin (R12423, EC 2.8.1.8). Catalysed by lipoyl synthase: NGO_0793.
Step 3: From the substrate of step 1: Octanoyl-[acp] <=> [Glycine cleavage system H]-N6-octanoyl-L-lysine. Octanoyl-[acp] + Glycine cleavage system H <=> [Glycine cleavage system H]-N6-octanoyl-L-lysine + Acyl-carrier protein (R12428, EC 2.3.1.181). Catalysed by lipoyl(octanoyl) transferase: NGO_0792.
Step 4: [Glycine cleavage system H]-N6-octanoyl-L-lysine <=> Dihydrolipoylprotein. [Glycine cleavage system H]-N6-octanoyl-L-lysine + [Fe-S] cluster scaffold protein carrying a [4Fe-4S]2+ cluster + 2 S-Adenosyl-L-methionine + 2 Reduced [2Fe-2S] ferredoxin + 8 H+ <=> Dihydrolipoylprotein + [Fe-S] cluster scaffold protein + 2 Hydrogen sulfide + 4 Fe2+ + 2 L-Methionine + 2 5'-Deoxyadenosine + 2 Oxidized [2Fe-2S] ferredoxin (R12424, EC 2.8.1.8). Catalysed by lipoyl synthase: NGO_0793.

## Reaction sequence 30
Step 1: 1,6-Anhydro-N-acetyl-beta-muramate <=> N-Acetylmuramic acid 6-phosphate. ATP + 1,6-Anhydro-N-acetyl-beta-muramate + H2O <=> ADP + N-Acetylmuramic acid 6-phosphate (R12755, EC 2.7.1.170). Catalysed by anhydro-N-acetylmuramic acid kinase: NGO_1583.
Step 2: N-Acetylmuramic acid 6-phosphate <=> N-Acetylmuramate. N-Acetylmuramic acid 6-phosphate + H2O <=> N-Acetylmuramate + Orthophosphate (R11785, EC 3.1.3.105). Catalysed by N-acetyl-D-muramate 6-phosphate phosphatase: NGO_0203.
Step 3: N-Acetylmuramate <=> N-Acetylmuramic acid alpha-1-phosphate. N-Acetylmuramate + ATP <=> N-Acetylmuramic acid alpha-1-phosphate + ADP (R11024, EC 2.7.1.221). Catalysed by N-acetylmuramate 1-kinase: NGO_1716.
Step 4: N-Acetylmuramic acid alpha-1-phosphate <=> UDP-N-acetylmuramate. N-Acetylmuramic acid alpha-1-phosphate + UTP <=> UDP-N-acetylmuramate + Diphosphate (R11025, EC 2.7.7.99). Catalysed by N-acetyl-alpha-D-muramate 1-phosphate uridylyltransferase: NGO_0060.

## Reaction sequence 31
Step 1: Chorismate <=> Prephenate (R01715, EC 5.4.99.5). Catalysed by chorismate mutase / prephenate dehydratase: NGO_1510.
Step 2: Prephenate <=> Phenylpyruvate. Prephenate <=> Phenylpyruvate + H2O + CO2 (R01373, EC 4.2.1.51). Catalysed by chorismate mutase / prephenate dehydratase: NGO_1510.
Step 3: Phenylpyruvate <=> L-Phenylalanine. L-Phenylalanine + 2-Oxoglutarate <=> Phenylpyruvate + L-Glutamate (R00694, EC 2.6.1.1, 2.6.1.57, 2.6.1.9). Catalysed by aspartate aminotransferase: NGO_1452; histidinol-phosphate aminotransferase: NGO_1241; aromatic-amino-acid transaminase: NGO_1329.

## Reaction sequence 32
Step 1: Chorismate <=> Prephenate. Reaction R01715 (NGO_1510), as in step 1 of reaction sequence 31.
Step 2: Prephenate <=> 3-(4-Hydroxyphenyl)pyruvate. Prephenate + NAD+ <=> 3-(4-Hydroxyphenyl)pyruvate + CO2 + NADH + H+ (R01728, EC 1.3.1.12). Catalysed by prephenate dehydrogenase: NGO_1515.
Step 3: 3-(4-Hydroxyphenyl)pyruvate <=> L-Tyrosine. L-Tyrosine + 2-Oxoglutarate <=> 3-(4-Hydroxyphenyl)pyruvate + L-Glutamate (R00734, EC 2.6.1.1, 2.6.1.57, 2.6.1.9). Catalysed by aspartate aminotransferase: NGO_1452; histidinol-phosphate aminotransferase: NGO_1241; aromatic-amino-acid transaminase: NGO_1329.

## Reaction sequence 33
Step 1: alpha-D-Glucose <=> alpha-D-Glucose 6-phosphate. ATP + alpha-D-Glucose <=> ADP + alpha-D-Glucose 6-phosphate (R01786, EC 2.7.1.2). Catalysed by glucokinase: NGO_0717.
Step 2: alpha-D-Glucose 6-phosphate <=> D-Glucose 1-phosphate. D-Glucose 1-phosphate <=> alpha-D-Glucose 6-phosphate (R00959, EC 5.4.2.2). Catalysed by phosphomannomutase / phosphoglucomutase: NGO_0375.
Step 3: D-Glucose 1-phosphate <=> UDP-glucose. UTP + D-Glucose 1-phosphate <=> Diphosphate + UDP-glucose (R00289, EC 2.7.7.9). Catalysed by UTP--glucose-1-phosphate uridylyltransferase: NGO_0220.

## Reaction sequence 34
Step 1: Phosphatidate <=> CDP-diacylglycerol. CTP + Phosphatidate <=> Diphosphate + CDP-diacylglycerol (R01799, EC 2.7.7.41). Catalysed by phosphatidate cytidylyltransferase: NGO_1798.
Step 2: CDP-diacylglycerol <=> Phosphatidylserine. CDP-diacylglycerol + L-Serine <=> CMP + Phosphatidylserine (R01800, EC 2.7.8.8). Catalysed by CDP-diacylglycerol---serine O-phosphatidyltransferase: NGO_0586.
Step 3: Phosphatidylserine <=> Phosphatidylethanolamine. Phosphatidylserine <=> Phosphatidylethanolamine + CO2 (R02055, EC 4.1.1.65). Catalysed by phosphatidylserine decarboxylase: NGO_1206.

## Reaction sequence 35
Step 1: Carbamoyl phosphate + L-Ornithine <=> L-Citrulline. Carbamoyl phosphate + L-Ornithine <=> Orthophosphate + L-Citrulline (R01398, EC 2.1.3.3). Catalysed by ornithine carbamoyltransferase: NGO_1232.

The pathway described above: Metabolic pathways - Neisseria gonorrhoeae FA 1090
KEGG pathway ngo01100
